GCA_042849935.1 (dienerlab/2026_strain_course): fatty acid elongation -- saturated
Organism: an organism or community that the file does not name
89 reactions and 8 genes.

- H+ + NADH + (2E)-Dodecenoyl-[acp] -> NAD + Dodecanoyl-ACP in the cytosol. Dodecanoyl-[acyl-carrier protein]:malonyl-CoA C-acyltransferase(decarboxylating, oxoacyl- and enoyl-reducing) (EC 1.3.1.9), encoded by BAABZL010000001_1_3649 or BAABZL010000001_1_4392 or BAABZL010000001_1_556 or BAABZL010000001_1_82.
- H+ + Dodecanoyl-ACP + Malonyl-acyl-carrierprotein- -> CO2 + 3-oxotetradecanoyl-acp + ACP in the cytosol. dodecanoyl-[acyl-carrier-protein]:malonyl-[acyl-carrier-protein] C-acyltransferase (decarboxylating) (EC 2.3.1.179, 2.3.1.41), encoded by BAABZL010000001_1_3649 or BAABZL010000001_1_4392 or BAABZL010000001_1_556 or BAABZL010000001_1_80 or BAABZL010000001_1_84 or BAABZL010000001_1_85.
- NADP + HMA <-> H+ + NADPH + 3-oxotetradecanoyl-acp in the cytosol. (3R)-3-Hydroxytetradecanoyl-[acyl-carrier-protein]:NADP+ oxidoreductase (EC 2.3.1.85, 2.3.1.86), encoded by BAABZL010000001_1_3649 or BAABZL010000001_1_4392 or BAABZL010000001_1_556 or BAABZL010000001_1_84.
- (R)-3-Hydroxybutanoyl-[acyl-carrier protein] -> H2O + But-2-enoyl-[acyl-carrier protein] in the cytosol. (3R)-3-Hydroxybutanoyl-[acyl-carrier-protein] hydro-lyase (EC 4.2.1.59), encoded by BAABZL010000001_1_87.
- H+ + NADH + But-2-enoyl-[acyl-carrier protein] -> NAD + Butyryl-ACP in the cytosol. Butyryl-[acyl-carrier protein]:malonyl-CoA C-acyltransferase(decarboxylating, oxoacyl- and enoyl-reducing) (EC 1.3.1.9), encoded by BAABZL010000001_1_3649 or BAABZL010000001_1_4392 or BAABZL010000001_1_556 or BAABZL010000001_1_82.
- H+ + Butyryl-ACP + Malonyl-acyl-carrierprotein- -> CO2 + 3-Oxohexanoyl-[acp] + ACP in the cytosol. butyryl-[acyl-carrier protein]:malonyl-[acyl-carrier-protein] C-acyltransferase (decarboxylating) (EC 2.3.1.179, 2.3.1.41), encoded by BAABZL010000001_1_3649 or BAABZL010000001_1_4392 or BAABZL010000001_1_556 or BAABZL010000001_1_80 or BAABZL010000001_1_84 or BAABZL010000001_1_85.
- NADP + D-3-Hydroxyhexanoyl-[acp] <-> H+ + NADPH + 3-Oxohexanoyl-[acp] in the cytosol. (3R)-3-Hydroxyhexanoyl-[acyl-carrier-protein]:NADP+ oxidoreductase (EC 2.3.1.85, 2.3.1.86), encoded by BAABZL010000001_1_3649 or BAABZL010000001_1_4392 or BAABZL010000001_1_556 or BAABZL010000001_1_84.
- H+ + NADPH + But-2-enoyl-[acyl-carrier protein] -> NADP + Butyryl-ACP in the cytosol. Butyryl-[acyl-carrier protein]:malonyl-CoA C-acyltransferase(decarboxylating, oxoacyl- and enoyl-reducing and thioester-hydrolysing) (EC 1.3.1.10, 1.3.1.104, 1.3.1.39), encoded by BAABZL010000001_1_82.
- (R)-3-Hydroxyacyl-[acyl-carrier protein] <-> H2O + But-2-enoyl-[acyl-carrier protein] in the cytosol. 3-hydroxyacyl-[acyl-carrier-protein] dehydratase (n-C4:0) (EC 4.2.1.59), encoded by BAABZL010000001_1_87.
- D-3-Hydroxyhexanoyl-[acp] <-> H2O + (2E)-Hexenoyl-[acp] in the cytosol. (3R)-3-Hydroxybutanoyl-[acyl-carrier-protein] hydro-lyase (EC 2.3.1.85, 2.3.1.86), encoded by BAABZL010000001_1_3649 or BAABZL010000001_1_4392 or BAABZL010000001_1_556 or BAABZL010000001_1_84 or BAABZL010000001_1_87.
- H+ + NADH + (2E)-Hexenoyl-[acp] -> NAD + Hexanoyl-ACP in the cytosol. Hexanoyl-[acyl-carrier protein]:malonyl-CoA C-acyltransferase(decarboxylating, oxoacyl- and enoyl-reducing) (EC 1.3.1.9), encoded by BAABZL010000001_1_3649 or BAABZL010000001_1_4392 or BAABZL010000001_1_556 or BAABZL010000001_1_82.
- H+ + Hexanoyl-ACP + Malonyl-acyl-carrierprotein- -> CO2 + 3-oxooctanoyl-acp + ACP in the cytosol. hexanoyl-[acyl-carrier protein]:malonyl-[acyl-carrier-protein] C-acyltransferase (decarboxylating) (EC 2.3.1.179, 2.3.1.41), encoded by BAABZL010000001_1_3649 or BAABZL010000001_1_4392 or BAABZL010000001_1_556 or BAABZL010000001_1_80 or BAABZL010000001_1_84 or BAABZL010000001_1_85.
- NADP + (R)-3-Hydroxyoctanoyl-[acyl-carrier protein] <-> H+ + NADPH + 3-oxooctanoyl-acp in the cytosol. (3R)-3-Hydroxyoctanoyl-[acyl-carrier-protein]:NADP+ oxidoreductase (EC 2.3.1.85, 2.3.1.86), encoded by BAABZL010000001_1_3649 or BAABZL010000001_1_4392 or BAABZL010000001_1_556 or BAABZL010000001_1_84.
- H+ + NADPH + (2E)-Hexenoyl-[acp] -> NADP + Hexanoyl-ACP in the cytosol. Hexanoyl-[acyl-carrier protein]:oxoacyl- and enoyl-reducing and thioester-hydrolysing) (EC 2.3.1.85, 2.3.1.86), encoded by BAABZL010000001_1_3649 or BAABZL010000001_1_4392 or BAABZL010000001_1_556 or BAABZL010000001_1_82.
- R-3-hydroxypalmitoyl-acyl-carrierprotein- <-> H2O + (2E)-Hexadecenoyl-[acp] in the cytosol. (3R)-3-Hydroxypalmitoyl-[acyl-carrier-protein] hydro-lyase (EC 2.3.1.85, 2.3.1.86), encoded by BAABZL010000001_1_3649 or BAABZL010000001_1_4392 or BAABZL010000001_1_556 or BAABZL010000001_1_84 or BAABZL010000001_1_87.
- H+ + NADH + (2E)-Hexadecenoyl-[acp] -> NAD + hexadecanoyl-acp in the cytosol. Hexadecanoyl-[acyl-carrier protein]:malonyl-CoA C-acyltransferase(decarboxylating, oxoacyl- and enoyl-reducing) (EC 1.3.1.9), encoded by BAABZL010000001_1_3649 or BAABZL010000001_1_4392 or BAABZL010000001_1_556 or BAABZL010000001_1_82.
- H+ + NADPH + (2E)-Hexadecenoyl-[acp] -> NADP + hexadecanoyl-acp in the cytosol. Hexadecanoyl-[acyl-carrier protein:malonyl-CoA C-acyltransferase(decarboxylating, oxoacyl- and enoyl-reducing and thioester-hydrolysing) (EC 2.3.1.85, 2.3.1.86), encoded by BAABZL010000001_1_3649 or BAABZL010000001_1_4392 or BAABZL010000001_1_556 or BAABZL010000001_1_82.
- H+ + NADH + (2E)-Hexadecenoyl-[acp] -> NAD + Palmitoyl-ACP in the cytosol. trans hexadecenoyl-[acp] reductase (EC 1.3.1.9), encoded by BAABZL010000001_1_82.
- H+ + Malonyl-acyl-carrierprotein- + Palmitoyl-ACP -> CO2 + ACP + 3-Oxooctadecanoyl-[acyl-carrier protein] in the cytosol. 3-oxoacyl-[acyl-carrier-protein] synthase (n-C18:0) (EC 2.3.1.179, 2.3.1.41), encoded by BAABZL010000001_1_85.
- H+ + NADPH + 3-Oxooctadecanoyl-[acyl-carrier protein] <-> NADP + R-3-Hydroxyoctadecanoyl-acyl-carrierprotein- in the cytosol. 3-oxoacyl-[acyl-carrier-protein] reductase (n-C18:0) (EC 1.1.1.100), encoded by BAABZL010000001_1_84.
- R-3-Hydroxyoctadecanoyl-acyl-carrierprotein- -> H2O + trans-octadec-2-enoyl-[acyl-carrier protein] in the cytosol. 3-hydroxyacyl-[acyl-carrier-protein] dehydratase (n-C18:0) (EC 4.2.1.59), encoded by BAABZL010000001_1_87.
- H+ + NADPH + (2E)-Hexadecenoyl-[acp] <-> NADP + Palmitoyl-ACP in the cytosol. trans hexadecenoyl-[acp] reductase (NADPH, B-specific) (EC 1.3.1.10, 1.3.1.104, 1.3.1.39), encoded by BAABZL010000001_1_82.
- (R)-3-Hydroxyoctanoyl-[acyl-carrier protein] -> H2O + (2E)-Octenoyl-[acp] in the cytosol. (3R)-3-Hydroxybutanoyl-[acyl-carrier-protein] hydro-lyase (EC 2.3.1.85, 2.3.1.86), encoded by BAABZL010000001_1_3649 or BAABZL010000001_1_4392 or BAABZL010000001_1_556 or BAABZL010000001_1_84 or BAABZL010000001_1_87.
- H+ + NADH + (2E)-Octenoyl-[acp] -> NAD + Octanoyl-ACP in the cytosol. Octanoyl-[acyl-carrier protein]:malonyl-CoA C-acyltransferase(decarboxylating, oxoacyl- and enoyl-reducing) (EC 1.3.1.9), encoded by BAABZL010000001_1_3649 or BAABZL010000001_1_4392 or BAABZL010000001_1_556 or BAABZL010000001_1_82.
- H+ + Octanoyl-ACP + Malonyl-acyl-carrierprotein- -> CO2 + 3-oxodecanoyl-acp + ACP in the cytosol. Octanoyl-[acyl-carrier protein]:malonyl-[acyl-carrier-protein] C-acyltransferase (decarboxylating) (EC 2.3.1.179, 2.3.1.41), encoded by BAABZL010000001_1_3649 or BAABZL010000001_1_4392 or BAABZL010000001_1_556 or BAABZL010000001_1_80 or BAABZL010000001_1_84 or BAABZL010000001_1_85.
- H+ + NADPH + 3-oxodecanoyl-acp -> NADP + (R)-3-Hydroxydecanoyl-[acyl-carrier protein] in the cytosol. (3R)-3-Hydroxydecanoyl-[acyl-carrier-protein]:NADP+ oxidoreductase (EC 2.3.1.85, 2.3.1.86), encoded by BAABZL010000001_1_3649 or BAABZL010000001_1_4392 or BAABZL010000001_1_556 or BAABZL010000001_1_84.
- (R)-3-Hydroxydecanoyl-[acyl-carrier protein] <-> H2O + (2E)-Decenoyl-[acp] in the cytosol. (3R)-3-Hydroxybutanoyl-[acyl-carrier-protein] hydro-lyase (EC 2.3.1.85, 2.3.1.86), encoded by BAABZL010000001_1_3649 or BAABZL010000001_1_4392 or BAABZL010000001_1_556 or BAABZL010000001_1_84 or BAABZL010000001_1_87.
- H+ + NADH + (2E)-Decenoyl-[acp] -> NAD + Decanoyl-ACP in the cytosol. Decanoyl-[acyl-carrier protein]:malonyl-CoA C-acyltransferase(decarboxylating, oxoacyl- and enoyl-reducing) (EC 1.3.1.9), encoded by BAABZL010000001_1_3649 or BAABZL010000001_1_4392 or BAABZL010000001_1_556 or BAABZL010000001_1_82.
- H+ + Decanoyl-ACP + Malonyl-acyl-carrierprotein- -> CO2 + 3-oxododecanoyl-acp + ACP in the cytosol. Decanoyl-[acyl-carrier protein]:malonyl-[acyl-carrier-protein] C-acyltransferase (decarboxylating) (EC 2.3.1.179, 2.3.1.41), encoded by BAABZL010000001_1_3649 or BAABZL010000001_1_4392 or BAABZL010000001_1_556 or BAABZL010000001_1_80 or BAABZL010000001_1_84 or BAABZL010000001_1_85.
- NADP + D-3-Hydroxydodecanoyl-[acp] <-> H+ + NADPH + 3-oxododecanoyl-acp in the cytosol. (3R)-3-Hydroxydodecanoyl-[acyl-carrier-protein]:NADP+ oxidoreductase (EC 2.3.1.85, 2.3.1.86), encoded by BAABZL010000001_1_3649 or BAABZL010000001_1_4392 or BAABZL010000001_1_556 or BAABZL010000001_1_84.
- H+ + NADPH + (2E)-Decenoyl-[acp] -> NADP + Decanoyl-ACP in the cytosol. Decanoyl-[acyl-carrier protein]:malonyl-CoA C-acyltransferase(decarboxylating, oxoacyl- and enoyl-reducing and thioester-hydrolysing) (EC 2.3.1.85, 2.3.1.86), encoded by BAABZL010000001_1_3649 or BAABZL010000001_1_4392 or BAABZL010000001_1_556 or BAABZL010000001_1_82.
- H+ + NADPH + (2E)-Octenoyl-[acp] -> NADP + Octanoyl-ACP in the cytosol. Octanoyl-[acyl-carrier protein]:malonyl-CoA C-acyltransferase(decarboxylating, oxoacyl- and enoyl-reducing and thioester-hydrolysing) (EC 2.3.1.85, 2.3.1.86), encoded by BAABZL010000001_1_3649 or BAABZL010000001_1_4392 or BAABZL010000001_1_556 or BAABZL010000001_1_82.
- HMA <-> H2O + (2E)-Tetradecenoyl-[acp] in the cytosol. (3R)-3-Hydroxypalmitoyl-[acyl-carrier-protein] hydro-lyase (EC 2.3.1.85, 2.3.1.86), encoded by BAABZL010000001_1_3649 or BAABZL010000001_1_4392 or BAABZL010000001_1_556 or BAABZL010000001_1_84 or BAABZL010000001_1_87.
- H+ + NADH + (2E)-Tetradecenoyl-[acp] -> NAD + Myristoyl-ACP in the cytosol. Tetradecanoyl-[acyl-carrier protein]:malonyl-CoA C-acyltransferase(decarboxylating, oxoacyl- and enoyl-reducing) (EC 1.3.1.9), encoded by BAABZL010000001_1_3649 or BAABZL010000001_1_4392 or BAABZL010000001_1_556 or BAABZL010000001_1_82.
- H+ + Myristoyl-ACP + Malonyl-acyl-carrierprotein- -> CO2 + 3-oxohexadecanoyl-acp + ACP in the cytosol. Tetradecanoyl-[acyl-carrier protein]:malonyl-[acyl-carrier-protein] C-acyltransferase (decarboxylating) (EC 2.3.1.179, 2.3.1.41), encoded by BAABZL010000001_1_3649 or BAABZL010000001_1_4392 or BAABZL010000001_1_556 or BAABZL010000001_1_80 or BAABZL010000001_1_84 or BAABZL010000001_1_85.
- NADP + R-3-hydroxypalmitoyl-acyl-carrierprotein- <-> H+ + NADPH + 3-oxohexadecanoyl-acp in the cytosol. (3R)-3-Hydroxypalmitoyl-[acyl-carrier-protein]:NADP+ oxidoreductase (EC 2.3.1.85, 2.3.1.86), encoded by BAABZL010000001_1_3649 or BAABZL010000001_1_4392 or BAABZL010000001_1_556 or BAABZL010000001_1_84.
- H+ + NADPH + (2E)-Tetradecenoyl-[acp] -> NADP + Myristoyl-ACP in the cytosol. Tetradecanoyl-[acyl-carrier protein]:malonyl-CoA C-acyltransferase(decarboxylating, oxoacyl- and enoyl-reducing and thioester-hydrolysing) (EC 2.3.1.85, 2.3.1.86), encoded by BAABZL010000001_1_3649 or BAABZL010000001_1_4392 or BAABZL010000001_1_556 or BAABZL010000001_1_82.
- NADP + (R)-3-Hydroxybutanoyl-[acyl-carrier protein] <-> H+ + NADPH + Acetoacetyl-ACP in the cytosol. (3R)-3-Hydroxybutanoyl-[acyl-carrier protein]:NADP+ oxidoreductase (EC 2.3.1.85, 2.3.1.86), encoded by BAABZL010000001_1_3649 or BAABZL010000001_1_4392 or BAABZL010000001_1_556 or BAABZL010000001_1_84.
- H+ + NADPH + (2E)-Dodecenoyl-[acp] -> NADP + Dodecanoyl-ACP in the cytosol. Dodecanoyl-[acyl-carrier protein]: malonyl-CoA C-acyltransferase(decarboxylating, oxoacyl- and enoyl-reducing and thioester-hydrolysing) (EC 2.3.1.85, 2.3.1.86), encoded by BAABZL010000001_1_3649 or BAABZL010000001_1_4392 or BAABZL010000001_1_556 or BAABZL010000001_1_82.
- H+ + NADPH + 4-methyl-3-oxo-hexanoyl-ACP <-> NADP + 4-methyl-3-hydroxy-hexanoyl-ACP in the cytosol. 4-methyl-3-oxo-hexanoyl-ACP:NADP+ oxidoreductase (EC 1.1.1.100), encoded by BAABZL010000001_1_84.
- H+ + NADPH + 6-methyl-3-oxo-octanoyl-ACP <-> NADP + 6-methyl-3-hydroxy-octanoyl-ACP in the cytosol. 6-methyl-3-oxo-octanoyl-ACP:NADP+ oxidoreductase (EC 1.1.1.100), encoded by BAABZL010000001_1_84.
- H+ + NADPH + 8-methyl-3-oxo-decanoyl-ACP <-> NADP + 8-methyl-3-hydroxy-decanoyl-ACP in the cytosol. 8-methyl-3-oxo-decanoyl-ACP:NADP+ oxidoreductase (EC 1.1.1.100), encoded by BAABZL010000001_1_84.
- H+ + NADPH + 10-methyl-3-oxo-dodecanoyl-ACP <-> NADP + 10-methyl-3-hydroxy-dodecanoyl-ACP in the cytosol. 10-methyl-3-oxo-dodecanoyl-ACP:NADP+ oxidoreductase (EC 1.1.1.100), encoded by BAABZL010000001_1_84.
- H+ + NADPH + 12-methyl-3-oxo-tetra-decanoyl-ACP <-> NADP + 12-methyl-3-hydroxy-tetra-decanoyl-ACP in the cytosol. 12-methyl-3-oxo-tetra-decanoyl-ACP:NADP+ oxidoreductase (EC 1.1.1.100), encoded by BAABZL010000001_1_84.
- H+ + NADPH + 14-methyl-3-oxo-hexa-decanoyl-ACP <-> NADP + 14-methyl-3-hydroxy-hexa-decanoyl-ACP in the cytosol. 14-methyl-3-oxo-hexa-decanoyl-ACP:NADP+ oxidoreductase (EC 1.1.1.100), encoded by BAABZL010000001_1_84.
- H+ + NADPH + 5-methyl-3-oxo-hexanoyl-ACP <-> NADP + 5-methyl-3-hydroxy-hexanoyl-ACP in the cytosol. 5-methyl-3-oxo-hexanoyl-ACP:NADP+ oxidoreductase (EC 1.1.1.100), encoded by BAABZL010000001_1_84.
- H+ + NADPH + 7-methyl-3-oxo-octanoyl-ACP <-> NADP + 7-methyl-3-hydroxy-octanoyl-ACP in the cytosol. 7-methyl-3-oxo-octanoyl-ACP:NADP+ oxidoreductase (EC 1.1.1.100), encoded by BAABZL010000001_1_84.
- H+ + NADPH + 9-methyl-3-oxo-decanoyl-ACP <-> NADP + 9-methyl-3-hydroxy-decanoyl-ACP in the cytosol. 9-methyl-3-oxo-decanoyl-ACP:NADP+ oxidoreductase (EC 1.1.1.100), encoded by BAABZL010000001_1_84.
- H+ + NADPH + 11-methyl-3-oxo-dodecanoyl-ACP <-> NADP + 11-methyl-3-hydroxy-dodecanoyl-ACP in the cytosol. 11-methyl-3-oxo-dodecanoyl-ACP:NADP+ oxidoreductase (EC 1.1.1.100), encoded by BAABZL010000001_1_84.
- H+ + NADPH + 13-methyl-3-oxo-tetra-decanoyl-ACP <-> NADP + 13-methyl-3-hydroxy-tetra-decanoyl-ACP in the cytosol. 13-methyl-3-oxo-tetra-decanoyl-ACP:NADP+ oxidoreductase (EC 1.1.1.100), encoded by BAABZL010000001_1_84.
- H+ + NADPH + 15-methyl-3-oxo-hexa-decanoyl-ACP <-> NADP + 15-methyl-3-hydroxy-hexa-decanoyl-ACP in the cytosol. 15-methyl-3-oxo-hexa-decanoyl-ACP:NADP+ oxidoreductase (EC 1.1.1.100), encoded by BAABZL010000001_1_84.
- H+ + NADPH + 4-methyl-3-oxo-pentanoyl-ACP <-> NADP + 4-methyl-3-hydroxy-pentanoyl-ACP in the cytosol. 4-methyl-3-oxo-pentanoyl-ACP:NADP+ oxidoreductase (EC 1.1.1.100), encoded by BAABZL010000001_1_84.
- H+ + NADPH + 6-methyl-3-oxo-heptanoyl-ACP <-> NADP + 6-methyl-3-hydroxy-heptanoyl-ACP in the cytosol. 6-methyl-3-oxo-heptanoyl-ACP:NADP+ oxidoreductase (EC 1.1.1.100), encoded by BAABZL010000001_1_84.
- H+ + NADPH + 8-methyl-3-oxo-nonanoyl-ACP <-> NADP + 8-methyl-3-hydroxy-nonanoyl-ACP in the cytosol. 8-methyl-3-oxo-nonanoyl-ACP:NADP+ oxidoreductase (EC 1.1.1.100), encoded by BAABZL010000001_1_84.
- H+ + NADPH + 10-methyl-3-oxo-undecanoyl-ACP <-> NADP + 10-methyl-3-hydroxy-undecanoyl-ACP in the cytosol. 10-methyl-3-oxo-undecanoyl-ACP:NADP+ oxidoreductase (EC 1.1.1.100), encoded by BAABZL010000001_1_84.
- H+ + NADPH + 12-methyl-3-oxo-tridecanoyl-ACP <-> NADP + 12-methyl-3-hydroxy-tridecanoyl-ACP in the cytosol. 12-methyl-3-oxo-tridecanoyl-ACP:NADP+ oxidoreductase (EC 1.1.1.100), encoded by BAABZL010000001_1_84.
- H+ + NADPH + 14-methyl-3-oxo-pentadecanoyl-ACP <-> NADP + 14-methyl-3-hydroxy-pentadecanoyl-ACP in the cytosol. 14-methyl-3-oxo-pentadecanoyl-ACP:NADP+ oxidoreductase (EC 1.1.1.100), encoded by BAABZL010000001_1_84.
- H+ + NADPH + 3-Oxooctodecanoyl-ACP <-> NADP + 3-Hydroxyoctodecanoyl-ACP in the cytosol. 3-Hydroxyoctodecanoyl-ACP:NADP+ oxidoreductase (EC 1.1.1.100), encoded by BAABZL010000001_1_84.
- H+ + NADH + trans-2,3-Dehydroacyl-[acyl-carrier protein] -> NAD + Acyl-[acyl-carrier protein] in the cytosol. acyl-[acyl-carrier-protein]:NAD+ oxidoreductase (EC 1.3.1.9), encoded by BAABZL010000001_1_82.
- H+ + NADPH + trans-2,3-Dehydroacyl-[acyl-carrier protein] -> NADP + Acyl-[acyl-carrier protein] in the cytosol. Acyl-[acyl-carrier protein]:NADP+ oxidoreductase (A-specific) (EC 1.3.1.10, 1.3.1.104, 1.3.1.39), encoded by BAABZL010000001_1_82.
- R-3-hydroxypalmitoyl-acyl-carrierprotein- <-> H2O + 2-Hexadecenoyl-[acyl-carrier protein] in the cytosol. (3R)-3-Hydroxypalmitoyl-[acyl-carrier protein] hydro-lyase (EC 4.2.1.59), encoded by BAABZL010000001_1_87.
- H+ + NADH + (2E)-Octadecenoyl-[acp] -> NAD + Stearoyl-[acyl-carrier protein] in the cytosol. rxn07579 (EC 1.3.1.9), encoded by BAABZL010000001_1_82.
- H+ + Malonyl-acyl-carrierprotein- + cis-dec-3-enoyl-[acyl-carrier protein] -> CO2 + ACP + 3-oxo-cis-dodec-5-enoyl-[acyl-carrier protein] in the cytosol. 3-oxoacyl-[acyl-carrier-protein] synthase (n-C12:1) (EC 2.3.1.179, 2.3.1.41), encoded by BAABZL010000001_1_85.
- H+ + NADPH + 3-oxo-cis-dodec-5-enoyl-[acyl-carrier protein] <-> NADP + (R)-3-hydroxy-cis-dodec-5-enoyl-[acyl-carrier protein] in the cytosol. 3-oxoacyl-[acyl-carrier-protein] reductase (n-C12:1) (EC 1.1.1.100), encoded by BAABZL010000001_1_84.
- (R)-3-hydroxy-cis-dodec-5-enoyl-[acyl-carrier protein] -> H2O + trans-3-cis-5-dodecenoyl-[acyl-carrier protein] in the cytosol. 3-hydroxyacyl-[acyl-carrier-protein] dehydratase (n-C12:1) (EC 4.2.1.59), encoded by BAABZL010000001_1_87.
- H+ + NADH + trans-3-cis-5-dodecenoyl-[acyl-carrier protein] <-> NAD + cis-dodec-5-enoyl-[acyl-carrier protein] in the cytosol. enoyl-[acyl-carrier-protein] reductase (NADH) (n-C12:1) (EC 1.3.1.9), encoded by BAABZL010000001_1_82.
- H+ + Malonyl-acyl-carrierprotein- + cis-dodec-5-enoyl-[acyl-carrier protein] -> CO2 + ACP + 3-oxo-cis-myristol-7-eoyl-[acyl-carrier protein] in the cytosol. 3-oxoacyl-[acyl-carrier-protein] synthase (n-C14:1) (EC 2.3.1.179, 2.3.1.41), encoded by BAABZL010000001_1_85.
- H+ + NADPH + 3-oxo-cis-myristol-7-eoyl-[acyl-carrier protein] <-> NADP + (R)-3-hydroxy-cis-myristol-7-eoyl-[acyl-carrier protein] in the cytosol. 3-oxoacyl-[acyl-carrier-protein] reductase (n-C14:1) (EC 1.1.1.100), encoded by BAABZL010000001_1_84.
- (R)-3-hydroxy-cis-myristol-7-eoyl-[acyl-carrier protein] -> H2O + trans-3-cis-7-myristoleoyl-[acyl-carrier protein] in the cytosol. 3-hydroxyacyl-[acyl-carrier-protein] dehydratase (n-C14:1) (EC 4.2.1.59), encoded by BAABZL010000001_1_87.
- H+ + NADH + trans-3-cis-7-myristoleoyl-[acyl-carrier protein] <-> NAD + Tetradecenoyl-ACP in the cytosol. enoyl-[acyl-carrier-protein] reductase (NADH) (n-C14:1) (EC 1.3.1.9), encoded by BAABZL010000001_1_82.
- H+ + Malonyl-acyl-carrierprotein- + Tetradecenoyl-ACP -> CO2 + ACP + 3-oxo-cis-palm-9-eoyl-[acyl-carrier protein] in the cytosol. 3-oxoacyl-[acyl-carrier-protein] synthase (n-C16:1) (EC 2.3.1.179, 2.3.1.41), encoded by BAABZL010000001_1_85.
- H+ + NADPH + 3-oxo-cis-palm-9-eoyl-[acyl-carrier protein] <-> NADP + (R)-3-hydroxy-cis-palm-9-eoyl-[acyl-carrier protein] in the cytosol. 3-oxoacyl-[acyl-carrier-protein] reductase (n-C16:1) (EC 1.1.1.100), encoded by BAABZL010000001_1_84.
- (R)-3-hydroxy-cis-palm-9-eoyl-[acyl-carrier protein] -> H2O + trans-3-cis-9-palmitoleoyl-[acyl-carrier protein] in the cytosol. 3-hydroxyacyl-[acyl-carrier-protein] dehydratase (n-C16:1) (EC 4.2.1.59), encoded by BAABZL010000001_1_87.
- H+ + NADH + trans-3-cis-9-palmitoleoyl-[acyl-carrier protein] <-> NAD + Hexadecenoyl-ACP in the cytosol. enoyl-[acyl-carrier-protein] reductase (NADH) (n-C16:1) (EC 1.3.1.9), encoded by BAABZL010000001_1_82.
- H+ + Malonyl-acyl-carrierprotein- + Hexadecenoyl-ACP -> CO2 + ACP + 3-oxo-cis-vacc-11-enoyl-[acyl-carrier protein] in the cytosol. 3-oxoacyl-[acyl-carrier-protein] synthase (n-C18:1) (EC 2.3.1.179, 2.3.1.41), encoded by BAABZL010000001_1_85.
- H+ + NADPH + 3-oxo-cis-vacc-11-enoyl-[acyl-carrier protein] <-> NADP + (R)-3-hydroxy-cis-vacc-11-enoyl-[acyl-carrier protein] in the cytosol. 3-oxoacyl-[acyl-carrier-protein] reductase (n-C18:1) (EC 1.1.1.100), encoded by BAABZL010000001_1_84.
- (R)-3-hydroxy-cis-vacc-11-enoyl-[acyl-carrier protein] -> H2O + trans-3-cis-11-vacceoyl-[acyl-carrier protein] in the cytosol. 3-hydroxyacyl-[acyl-carrier-protein] dehydratase (n-C18:1) (EC 4.2.1.59), encoded by BAABZL010000001_1_87.
- H+ + NADH + trans-3-cis-11-vacceoyl-[acyl-carrier protein] <-> NAD + Octadecenoyl-ACP in the cytosol. enoyl-[acyl-carrier-protein] reductase (NADH) (n-C18:1) (EC 1.3.1.9), encoded by BAABZL010000001_1_82.
- H+ + NADPH + trans-3-cis-11-vacceoyl-[acyl-carrier protein] <-> NADP + Octadecenoyl-ACP in the cytosol. enoyl-[acyl-carrier-protein] reductase (NADPH) (n-C18:1) (EC 1.3.1.10, 1.3.1.104, 1.3.1.39), encoded by BAABZL010000001_1_82.
- H+ + NADPH + trans-3-cis-9-palmitoleoyl-[acyl-carrier protein] <-> NADP + Hexadecenoyl-ACP in the cytosol. enoyl-[acyl-carrier-protein] reductase (NADPH) (n-C16:1) (EC 1.3.1.10, 1.3.1.104, 1.3.1.39), encoded by BAABZL010000001_1_82.
- H+ + NADPH + trans-3-cis-7-myristoleoyl-[acyl-carrier protein] <-> NADP + Tetradecenoyl-ACP in the cytosol. enoyl-[acyl-carrier-protein] reductase (NADPH) (n-C14:1) (EC 1.3.1.10, 1.3.1.104, 1.3.1.39), encoded by BAABZL010000001_1_82.
- H+ + NADPH + trans-3-cis-5-dodecenoyl-[acyl-carrier protein] <-> NADP + cis-dodec-5-enoyl-[acyl-carrier protein] in the cytosol. enoyl-[acyl-carrier-protein] reductase (NADPH) (n-C12:1) (EC 1.3.1.10, 1.3.1.104, 1.3.1.39), encoded by BAABZL010000001_1_82.
- 12 H+ + 8 NADPH + 4 Malonyl-acyl-carrierprotein- + Iso-C6:0 ACP -> 4 H2O + 4 CO2 + 8 NADP + 4 ACP + Iso-C14:0 ACP in the cytosol. b-ketoacyl synthetase (Iso-C14:0) (EC 2.3.1.179, 2.3.1.41), encoded by BAABZL010000001_1_85.
- 12 H+ + 8 NADPH + 4 Malonyl-acyl-carrierprotein- + Iso-C7:0 ACP -> 4 H2O + 4 CO2 + 8 NADP + 4 ACP + iso-C15:0 ACP in the cytosol. b-ketoacyl synthetase (Iso-C15:0) (EC 2.3.1.179, 2.3.1.41), encoded by BAABZL010000001_1_85.
- 15 H+ + 10 NADPH + 5 Malonyl-acyl-carrierprotein- + Fatty Acid (n-C5:0 ACP) -> 5 H2O + 5 CO2 + 10 NADP + 5 ACP + pentadecanoyl-ACP (n-C15:0ACP) in the cytosol. b-ketoacyl synthetase (C15:0) (EC 2.3.1.179, 2.3.1.41), encoded by BAABZL010000001_1_85.
- 15 H+ + 10 NADPH + 5 Malonyl-acyl-carrierprotein- + Iso-C6:0 ACP -> 5 H2O + 5 CO2 + 10 NADP + 5 ACP + Iso-C16:0 ACP in the cytosol. b-ketoacyl synthetase (Iso-C16:0) (EC 2.3.1.179, 2.3.1.41), encoded by BAABZL010000001_1_85.
- 18 H+ + 12 NADPH + 6 Malonyl-acyl-carrierprotein- + Fatty Acid (n-C5:0 ACP) -> 6 H2O + 6 CO2 + 12 NADP + 6 ACP + heptadecanoyl-ACP (n-C17:0ACP) in the cytosol. b-ketoacyl synthetase (C17:0) (EC 2.3.1.179, 2.3.1.41), encoded by BAABZL010000001_1_85.
- H+ + Malonyl-acyl-carrierprotein- -> CO2 + Acetyl-ACP in the cytosol. MALONYL-ACPDECARBOX-RXN (EC 2.3.1.179, 2.3.1.41), encoded by BAABZL010000001_1_85.
- H+ + Malonyl-acyl-carrierprotein- + Acetyl-ACP -> CO2 + Acetoacetyl-ACP + ACP in the cytosol. Acyl-[acyl-carrier-protein]:malonyl-[acyl-carrier-protein] C-acyltransferase (decarboxylating) (EC 2.3.1.179, 2.3.1.41), encoded by BAABZL010000001_1_3649 or BAABZL010000001_1_4392 or BAABZL010000001_1_556 or BAABZL010000001_1_80 or BAABZL010000001_1_84 or BAABZL010000001_1_85.